One subsystem of Path2Models BMID000000141281, a genome-scale metabolic model of Lactococcus garvieae (strain ATCC 49156 / DSM 6783 / NCIMB 13208 / YT-3): 1 reaction and 1 gene.
The model assigns no subsystems; reactions are grouped by the KEGG pathway of their KEGG reaction, so a group may be only a fragment of its pathway. Arrows are two-way because the pipeline did not curate directions.

1. L-Phenylalanine:2-oxoglutarate aminotransferase, EC 2.6.1.1, 2.6.1.24, 2.6.1.42, 2.6.1.5, 2.6.1.57, 2.6.1.58, 2.6.1.60, 2.6.1.7, 2.6.1.9
   2-oxoglutarate + L-phenylalanine <-> keto-phenylpyruvate + L-glutamate  (intracellular)
   Genes: MetaCyc_GH14_1504_MONOMER

Subsystem: Tropane, piperidine and pyridine alkaloid biosynthesis